Purine metabolism in Desulfovibrio piger ATCC 29098
Subsystem of . (ModelSEED/MicrobiomeNotebooks), a genome-scale metabolic model of Desulfovibrio piger ATCC 29098. It holds 63 reactions and 45 genes.
The model file names no subsystems; reactions are grouped by the subsystem or pathway that their identifiers have in BiGG, VMH, KEGG or MetaCyc, so a group may be only a fragment of its pathway.

- H2O + XTP → PPi + 2 H+ + XMP in the cytosol. XTP pyrophosphohydrolase (EC 3.6.1.-, 3.6.1.19, 3.6.1.66), encoded by OLCEDN_09280.
- H2O + ATP + L-Glutamine + XMP → PPi + AMP + L-Glutamate + 3 H+ + GMP in the cytosol. Xanthosine-5'-phosphate:L-glutamine amido-ligase (AMP-forming) (EC 6.3.5.2), encoded by OLCEDN_11825 or OLCEDN_07675 or OLCEDN_07675.
- H2O + GMP → Phosphate + Guanosine in the cytosol. Guanosine 5'-monophosphate phosphohydrolase (EC 3.1.3.5), encoded by OLCEDN_03700 or OLCEDN_11380 or OLCEDN_12255 or OLCEDN_12260.
- Phosphate + Guanosine ⇌ Guanine + Ribose 1-phosphate in the cytosol. guanosine:phosphate alpha-D-ribosyltransferase (EC 2.4.2.1, 2.4.2.15), encoded by OLCEDN_09595.
- PRPP + Guanine → PPi + H+ + GMP in the cytosol. GMP:diphosphate 5-phospho-alpha-D-ribosyltransferase (EC 2.4.2.22, 2.4.2.7, 2.4.2.8), encoded by OLCEDN_04800.
- ATP + H+ + GMP ⇌ ADP + GDP in the cytosol. ATP:GMP phosphotransferase (EC 2.7.4.8), encoded by OLCEDN_02240.
- Phosphate + Deoxyguanosine ⇌ Guanine + deoxyribose-1-phosphate in the cytosol. Deoxyguanosine:orthophosphate ribosyltransferase (EC 2.4.2.1, 2.4.2.4), encoded by OLCEDN_09595.
- Phosphate + Deoxyadenosine ⇌ Adenine + deoxyribose-1-phosphate in the cytosol. Deoxyadenosine:orthophosphate ribosyltransferase (EC 2.4.2.1), encoded by OLCEDN_09595.
- PRPP + Adenine → PPi + AMP + H+ in the cytosol. AMP:diphosphate phospho-D-ribosyltransferase (EC 2.4.2.7, 2.4.2.8), encoded by OLCEDN_11150.
- Phosphate + Adenosine ⇌ Adenine + Ribose 1-phosphate in the cytosol. Adenosine:phosphate alpha-D-ribosyltransferase (EC 2.4.2.1), encoded by OLCEDN_09595.
- Phosphate + Inosine ⇌ HYXN + Ribose 1-phosphate in the cytosol. inosine:phosphate alpha-D-ribosyltransferase (EC 2.4.2.1, 2.4.2.15), encoded by OLCEDN_09595.
- PRPP + HYXN → PPi + H+ + IMP in the cytosol. IMP:diphosphate phospho-D-ribosyltransferase (EC 2.4.2.8), encoded by OLCEDN_04800.
- GTP + L-Aspartate + IMP → Phosphate + GDP + 2 H+ + Adenylosuccinate in the cytosol. IMP:L-aspartate ligase (GDP-forming) (EC 6.3.4.4), encoded by OLCEDN_10375.
- Adenylosuccinate ⇌ AMP + Fumarate in the cytosol. N6-(1,2-dicarboxyethyl)AMP AMP-lyase (fumarate-forming) (EC 4.3.2.2), encoded by OLCEDN_10625 or OLCEDN_10625.
- SAICAR ⇌ H+ + Fumarate + AICAR in the cytosol. 1-(5'-Phosphoribosyl)-5-amino-4-(N-succinocarboxamide)-imidazole AMP-lyase (EC 4.3.2.2), encoded by OLCEDN_10625.
- PPi + H+ + AICAR ⇌ PRPP + 5-Amino-4-imidazolecarboxyamide in the cytosol. 1-(5'-Phosphoribosyl)-5-amino-4-imidazolecarboxamide:pyrophosphate phosphoribosyltransferase (EC 2.4.2.7), encoded by OLCEDN_11150.
- H2O + L-Glutamine + PRPP → PPi + L-Glutamate + H+ + 5-Phosphoribosylamine in the cytosol. 5-phosphoribosylamine:diphosphate phospho-alpha-D-ribosyltransferase (glutamate-amidating) (EC 2.4.2.14), encoded by OLCEDN_11300.
- ATP + Glycine + 5-Phosphoribosylamine → ADP + Phosphate + H+ + GAR in the cytosol. 5-Phospho-D-ribosylamine:glycine ligase (ADP-forming) (EC 6.3.4.13), encoded by OLCEDN_11615.
- 10-Formyltetrahydrofolate + GAR ⇌ H+ + Tetrahydrofolate + N-Formyl-GAR in the cytosol. 10-Formyltetrahydrofolate:5'-phosphoribosylglycinamide formyltransferase (EC 2.1.2.2), encoded by OLCEDN_10415.
- 10-Formyltetrahydrofolate + AICAR ⇌ Tetrahydrofolate + FAICAR in the cytosol. 10-Formyltetrahydrofolate:5'-phosphoribosyl-5-amino-4-imidazolecarboxamide formyltransferase (EC 2.1.2.3), encoded by OLCEDN_08805 or OLCEDN_10350.
- H2O + IMP ⇌ FAICAR in the cytosol. IMP 1,2-hydrolase (decyclizing) (EC 2.1.2.3, 3.5.4.10), encoded by OLCEDN_08805 or OLCEDN_10350.
- H2O + ATP + L-Glutamine + N-Formyl-GAR → ADP + Phosphate + L-Glutamate + H+ + 5'-Phosphoribosylformylglycinamidine in the cytosol. 5'-Phosphoribosylformylglycinamide:L-glutamine amido-ligase (ADP-forming) (EC 6.3.5.3), encoded by OLCEDN_12655 and OLCEDN_12655 and OLCEDN_03160.
- ATP + 5'-Phosphoribosylformylglycinamidine → ADP + Phosphate + H+ + AIR in the cytosol. 2-(Formamido)-N1-(5-phosphoribosyl)acetamidine cyclo-ligase (ADP-forming) (EC 6.3.3.1), encoded by OLCEDN_08400.
- H2O + IMP → Phosphate + Inosine in the cytosol. Inosine 5'-monophosphate phosphohydrolase (EC 3.1.3.5, 3.1.3.99), encoded by OLCEDN_03700 or OLCEDN_11380 or OLCEDN_12255 or OLCEDN_12260.
- H2O + NAD + IMP ⇌ NADH + H+ + XMP in the cytosol. IMP:NAD+ oxidoreductase (EC 1.1.1.205), encoded by OLCEDN_07670.
- H2O + XMP → Phosphate + Xanthosine in the cytosol. Xanthosine 5'-phosphate phosphohydrolase (EC 3.1.3.5), encoded by OLCEDN_03700 or OLCEDN_11380 or OLCEDN_12255 or OLCEDN_12260.
- Phosphate + Xanthosine ⇌ XAN + Ribose 1-phosphate in the cytosol. Xanthosine:orthophosphate ribosyltransferase (EC 2.4.2.-, 2.4.2.1), encoded by OLCEDN_09595.
- H2O + NAD + HYXN ⇌ NADH + H+ + XAN in the cytosol. hypoxanthine:NAD+ oxidoreductase (EC 1.17.1.4), encoded by OLCEDN_06815 and OLCEDN_06815.
- H2O + NAD + XAN → NADH + H+ + Urate in the cytosol. xanthine:NAD+ oxidoreductase (EC 1.1.1.204, 1.17.1.4), encoded by OLCEDN_06815 and OLCEDN_06815.
- Phosphate + Deoxyinosine ⇌ HYXN + deoxyribose-1-phosphate in the cytosol. Deoxyinosine:orthophosphate ribosyltransferase (EC 2.4.2.1, 2.4.2.4), encoded by OLCEDN_09595.
- H2O + Guanosine 3',5'-bis(diphosphate) → PPi + GDP in the cytosol. guanosine-3',5'-bis(diphosphate) 3'-diphosphohydrolase (EC 3.1.7.2), encoded by OLCEDN_01625.
- ATP + AMP + H+ ⇌ 2 ADP in the cytosol. ATP:AMP phosphotransferase (EC 2.7.4.3), encoded by OLCEDN_00990 or OLCEDN_10280.
- GTP + trdrd → H2O + dGTP + trdox in the cytosol. 2'-Deoxyguanosine 5'-triphosphate:oxydized-thioredoxin 2'-oxidoreductase (EC 1.17.4.2), encoded by OLCEDN_01525 or OLCEDN_02325 or OLCEDN_02330 or OLCEDN_03930 or OLCEDN_06410 or OLCEDN_07180.
- Pyruvate + dGTP ⇌ Phosphoenolpyruvate + H+ + dGDP in the cytosol. dGTP:pyruvate 2-O-phosphotransferase (EC 2.7.1.40), encoded by OLCEDN_02765.
- Pyruvate + dATP ⇌ Phosphoenolpyruvate + H+ + dADP in the cytosol. dATP:pyruvate 2-O-phosphotransferase (EC 2.7.1.40), encoded by OLCEDN_02765.
- ATP + H+ + dAMP ⇌ ADP + dADP in the cytosol. ATP:dAMP phosphotransferase (EC 2.7.4.11, 2.7.4.3), encoded by OLCEDN_00990 or OLCEDN_10280.
- ATP + dADP ⇌ ADP + dATP in the cytosol. ATP:dADP phosphotransferase (EC 2.7.4.6), encoded by OLCEDN_05720.
- ATP + H+ + dGMP ⇌ ADP + dGDP in the cytosol. ATP:(d)GMP phosphotransferase (EC 2.7.4.12, 2.7.4.8), encoded by OLCEDN_02240.
- ATP + dGDP ⇌ ADP + dGTP in the cytosol. ATP:dGDP phosphotransferase (EC 2.7.4.6), encoded by OLCEDN_05720.
- H2O + dGTP ⇌ Deoxyguanosine + Triphosphate in the cytosol. dGTP triphosphohydrolase (EC 3.1.5.1), encoded by OLCEDN_07110.
- H2O + dGTP → PPi + 2 H+ + dGMP in the cytosol. 2'-Deoxyguanosine 5'-triphosphate diphosphohydrolase (EC 3.6.1.-, 3.6.1.19), encoded by OLCEDN_01260.
- H2O + dGMP → Phosphate + Deoxyguanosine in the cytosol. 2'-Deoxyguanosine 5'-monophosphate phosphohydrolase (EC 3.1.3.5), encoded by OLCEDN_03700 or OLCEDN_11380 or OLCEDN_12255 or OLCEDN_12260.
- ATP + GDP ⇌ ADP + GTP in the cytosol. ATP:GDP phosphotransferase (EC 2.7.4.6), encoded by OLCEDN_05720.
- H2O + AMP → Phosphate + Adenosine in the cytosol. Adenosine 5'-monophosphate phosphohydrolase (EC 3.1.3.5), encoded by OLCEDN_03700 or OLCEDN_11380.
- 5-phosphoribosyl-5-carboxyaminoimidazole ⇌ 5'-Phosphoribosyl-4-carboxy-5-aminoimidazole in the cytosol. 5-carboxyamino-1-(5-phospho-D-ribosyl)imidazole carboxymutase (EC 5.4.99.18), encoded by OLCEDN_11620.
- ATP + L-Aspartate + 5'-Phosphoribosyl-4-carboxy-5-aminoimidazole → ADP + Phosphate + H+ + SAICAR in the cytosol. 1-(5-Phosphoribosyl)-5-amino-4-carboxyimidazole:L-aspartate ligase (ADP-forming) (EC 6.3.2.6), encoded by OLCEDN_02095 or OLCEDN_06920.
- ATP + IDP ⇌ ADP + ITP in the cytosol. ATP:IDP phosphotransferase (EC 2.7.4.6), encoded by OLCEDN_05720.
- H2O + ITP → PPi + 2 H+ + IMP in the cytosol. Inosine 5'-triphosphate pyrophosphohydrolase (EC 3.6.1.-, 3.6.1.19, 3.6.1.8), encoded by OLCEDN_09280.
- H2O + ADPribose → AMP + 2 H+ + ribose-5-phosphate in the cytosol. ADPribose ribophosphohydrolase (EC 3.6.1.-, 3.6.1.13, 3.6.1.21), encoded by OLCEDN_01225.
- ATP + Sulfate ⇌ PPi + APS in the cytosol. ATP:sulfate adenylyltransferase (EC 2.7.7.4), encoded by OLCEDN_09630.
- Pyruvate + GTP → GDP + Phosphoenolpyruvate + H+ in the cytosol. GTP:pyruvate 2-O-phosphotransferase (EC 2.7.1.40), encoded by OLCEDN_02765.
- ATP + GTP → AMP + 2 H+ + Guanosine 5'-triphosphate,3'-diphosphate in the cytosol. ATP:GTP 3'-diphosphotransferase (EC 2.7.6.5), encoded by OLCEDN_01625 or OLCEDN_01625.
- ATP → PPi + H+ + cAMP in the cytosol. ATP diphosphate-lyase (cyclizing; 3',5'-cyclic-AMP-forming) (EC 4.6.1.1), encoded by OLCEDN_04785 or OLCEDN_04785.
- H2O + cAMP ⇌ AMP + H+ in the cytosol. Adenosine 3',5'-phosphate 5'-nucleotidohydrolase (EC 3.1.4.17, 3.1.4.53), encoded by OLCEDN_00530.
- H2O + dAMP → Phosphate + Deoxyadenosine in the cytosol. 2'-Deoxyadenosine 5'-monophosphate phosphohydrolase (EC 3.1.3.5), encoded by OLCEDN_03700 or OLCEDN_11380 or OLCEDN_12255 or OLCEDN_12260.
- H2O + GTP → PPi + 2 H+ + GMP in the cytosol. GTP diphosphohydrolase (diphosphate-forming) (EC 3.6.1.19, 3.6.1.8), encoded by OLCEDN_01260.
- GDP + trdrd → H2O + dGDP + trdox in the cytosol. 2'-Deoxyguanosine 5'-diphosphate:oxidized-thioredoxin 2'-oxidoreductase (EC 1.17.4.1), encoded by OLCEDN_05665 or OLCEDN_08315.
- H2O + ATP → PPi + AMP + 2 H+ in the cytosol. ATP diphosphohydrolase (diphosphate-forming) (EC 3.6.1.8), encoded by OLCEDN_01260.
- ATP + dIDP ⇌ ADP + dITP in the cytosol. ATP:dIDP phosphotransferase (EC 2.7.4.6), encoded by OLCEDN_05720.
- H2O + dITP → PPi + 2 H+ + dIMP in the cytosol. 2'-Deoxyinosine-5'-triphosphate pyrophosphohydrolase (EC 3.6.1.-, 3.6.1.19), encoded by OLCEDN_09280.
- ATP + trdrd → H2O + dATP + trdox in the cytosol. 2'-Deoxyadenosine 5'-triphosphate:oxydized-thioredoxin 2'-oxidoreductase (EC 1.17.4.2), encoded by OLCEDN_01525 or OLCEDN_02325 or OLCEDN_02330 or OLCEDN_03930 or OLCEDN_06410 or OLCEDN_07180.
- 5-Hydroxy-2-oxo-4-ureido-2,5-dihydro-1H-imidazole-5-carboxylate → CO2 + (R)-Allantoin in the cytosol. rxn04457, no gene assigned.
- ATP + H2O → ADP + Phosphate + H+ in the cytosol. ATP hydrolysis (EC 3.6.1.15, 3.6.1.3, 3.6.1.5), no gene assigned.

Genes: OLCEDN_04800, OLCEDN_09595, OLCEDN_10625, OLCEDN_11150, OLCEDN_06815, OLCEDN_09280, OLCEDN_00530, OLCEDN_01625, OLCEDN_00990, OLCEDN_10280, OLCEDN_03700, OLCEDN_11380, OLCEDN_12255, OLCEDN_12260, OLCEDN_02765, OLCEDN_11825, OLCEDN_07675, OLCEDN_01525, OLCEDN_02325, OLCEDN_02330, OLCEDN_03930, OLCEDN_06410, OLCEDN_07180, OLCEDN_11300, OLCEDN_05720, OLCEDN_10375, OLCEDN_07110, OLCEDN_02240, OLCEDN_02095, OLCEDN_06920, OLCEDN_08805, OLCEDN_10350, OLCEDN_11620, OLCEDN_01225, OLCEDN_11615, OLCEDN_09630, OLCEDN_04785, OLCEDN_08400, OLCEDN_07670, OLCEDN_01260, OLCEDN_12655, OLCEDN_03160, OLCEDN_05665, OLCEDN_08315, OLCEDN_10415